One subsystem of MegaModel for ASV00012 from 7 GCFs (ModelSEED/ProjectNotebooks), a genome-scale metabolic model of an organism or community that the file does not name: 12 reactions and 2 genes.
The model file names no subsystems; reactions are grouped by the subsystem or pathway that their identifiers have in BiGG, VMH, KEGG or MetaCyc, so a group may be only a fragment of its pathway.

- Orotate + 5-Phospho-alpha-D-ribose 1-diphosphate → Orotidine 5-phosphate + Diphosphate in the cytosol. Orotidine-5-phosphate pyrophosphate phosphoribosyltransferase (EC 2.4.2.10), encoded by HMPREF0981_RS09595. MetaNetX MNXR69599.
- Cytidine + dCTP → CMP + dCDP + proton in the cytosol. cytidine kinase (dCTP:Cytidine) (EC 2.7.1.48), encoded by HMPREF0981_RS07090. MetaNetX MNXR73903.
- Cytidine + dUTP → CMP + dUDP + proton in the cytosol. cytidine kinase (dUTP:Cytidine) (EC 2.7.1.48), encoded by HMPREF0981_RS07090. MetaNetX MNXR73904.
- Cytidine + dATP → CMP + dADP + proton in the cytosol. cytidine kinase (dATP:Cytidine) (EC 2.7.1.48), encoded by HMPREF0981_RS07090. MetaNetX MNXR59265.
- Cytidine + dGTP → CMP + dGDP + proton in the cytosol. cytidine kinase (dGTP:Cytidine) (EC 2.7.1.48), encoded by HMPREF0981_RS07090. MetaNetX MNXR73843.
- Cytidine + dTTP → CMP + dTDP + proton in the cytosol. cytidine kinase (dTTP:Cytidine) (EC 2.7.1.48), encoded by HMPREF0981_RS07090. MetaNetX MNXR73844.
- Uridine + UTP → proton + UDP + UMP in the cytosol. uridine kinase (UTP:Uridine) (EC 2.7.1.48), encoded by HMPREF0981_RS07090. MetaNetX MNXR73712.
- dCTP + Uridine → dCDP + proton + UMP in the cytosol. uridine kinase (dCTP:Uridine) (EC 2.7.1.48), encoded by HMPREF0981_RS07090. MetaNetX MNXR73895.
- dUTP + Uridine → dUDP + proton + UMP in the cytosol. uridine kinase (dUTP:Uridine) (EC 2.7.1.48), encoded by HMPREF0981_RS07090. MetaNetX MNXR73896.
- dATP + Uridine → dADP + proton + UMP in the cytosol. uridine kinase (dATP:Uridine) (EC 2.7.1.48), encoded by HMPREF0981_RS07090. MetaNetX MNXR59266.
- dGTP + Uridine → dGDP + proton + UMP in the cytosol. uridine kinase (dGTP:Uridine) (EC 2.7.1.48), encoded by HMPREF0981_RS07090. MetaNetX MNXR73814.
- dTTP + Uridine → dTDP + proton + UMP in the cytosol. uridine kinase (dTTP:Uridine) (EC 2.7.1.48), encoded by HMPREF0981_RS07090. MetaNetX MNXR73845.

Subsystem: Pyrimidine synthesis